blankName (saracardoso/Metabolic_Models): Retinol metabolism
Organism: Homo sapiens
63 reactions and 99 genes.

- NADP+ + retinol => H+ + NADPH + retinal in the endoplasmic reticulum. MAR06632 (EC 1.1.1.300), encoded by RDH11 or DHRS9 or RDH8 or RDH10 or RDH12 or DHRS3.
- H2O + NAD+ + retinal => 2 H+ + NADH + retinoate in the endoplasmic reticulum. MAR06647 (EC 1.2.1.36), encoded by ALDH1A2 or ALDH1A1. Closed in the default model.
- H+ + NADPH + O2 + retinoate => 18-hydroxy-all-trans-retinoate + H2O + NADP+ in the endoplasmic reticulum. MAR06658 (EC 1.14.14.1), encoded by CYP3A43 or CYP2D6 or CYP3A5 or CYP2C18 or CYP2E1 or CYP2J2 or CYP19A1 or CYP1B1 or CYP2C9 or CYP2C8 or CYP1A1 or CYP1A2 or CYP4B1 or CYP2U1 or CYP3A4 or CYP3A7 or CYP2C19 or CYP2S1 or CYP4F11 or CYP4Z1 or CYP4F12 or CYP4X1 or CYP4F8 or CYP2B6 or CYP2F1 or CYP2A13 or CYP2A7 or CYP2A6. PMID 12091498, 10823918.
- 9-cis-retinoate <=> retinoate in the endoplasmic reticulum. MAR06660, no gene assigned. PMID 9647871.
- H+ + NADPH + O2 + retinoate => 4-hydroxy-all-trans-retinoate + H2O + NADP+ in the endoplasmic reticulum. MAR06701 (EC 1.14.-.-), encoded by CYP26A1.
- 4-hydroxy-all-trans-retinoate + H+ + NADPH + O2 => 4-oxo-all-trans-retinoate + 2 H2O + NADP+ in the endoplasmic reticulum. MAR06703 (EC 1.14.-.-), encoded by CYP26B1.
- retinoate + UDP-glucuronate => retinoyl-glucuronide + UDP in the endoplasmic reticulum. MAR08713 (EC 2.4.1.17), encoded by UGT1A1 or UGT1A8 or UGT1A10.
- H+ + NADPH + O2 + retinal => 4-OH-retinal + H2O + NADP+ in the endoplasmic reticulum. MAR06649 (EC 1.14.14.1), encoded by CYP1A2. PMID 9647871.
- retinal => 9-cis-retinal in the endoplasmic reticulum. MAR06650, encoded by RBP2 or RBP1. PMID 9647871.
- 9-cis-retinal + H2O + NAD+ => 9-cis-retinoate + 2 H+ + NADH in the endoplasmic reticulum. MAR06652 (EC 1.2.1.36), encoded by ALDH1A2 or ALDH1A1. PMID 11007799, 11279029, 10559215. Closed in the default model.
- 9-cis-retinoate + NADPH + O2 => 4-oxo-9-cis-retinoate + H+ + H2O + NADP+ in the endoplasmic reticulum. MAR06665 (EC 1.14.-.-), encoded by CYP26B1. PMID 12091498, 10823918.
- 4-oxo-9-cis-retinoate + UDP-glucuronate => 4-oxo-9-cis-retinoyl-beta-glucuronide + UDP in the endoplasmic reticulum. MAR06669 (EC 2.4.1.17), encoded by UGT2B10 or UGT2A3 or UGT2B28 or UGT3A1 or UGT2B4 or UGT1A6 or UGT3A2 or UGT2B7 or UGT2A1 or UGT2B15 or UGT2B17 or UGT2B11 or UGT1A5 or UGT1A9 or UGT1A1 or UGT1A8 or UGT1A10 or UGT1A3 or UGT1A7 or UGT1A4. PMID 8295481.
- 9-cis-retinal + H+ + NADPH + O2 => 4-OH-9-cis-retinal + H2O + NADP+ in the endoplasmic reticulum. MAR06654 (EC 1.14.14.1), encoded by CYP1A2. PMID 9647871.
- 4-OH-9-cis-retinal + H+ + NADPH + O2 => 4-oxo-9-cis-retinal + 2 H2O + NADP+ in the endoplasmic reticulum. MAR06656 (EC 1.14.14.1), encoded by CYP1A2.
- 13-cis-retinal <=> retinal in the endoplasmic reticulum. MAR06673, no gene assigned. PMID 9647871.
- NAD+ + retinol => H+ + NADH + retinal in the endoplasmic reticulum. MAR06633 (EC 1.1.1.1, 1.1.1.105), encoded by HSD17B6 or RDH5 or ADHFE1 or SDR16C5 or ADH6 or ADH1A or ADH7 or ADH1B or ADH5 or ADH4 or ADH1C. Closed in the default model.
- H2O + retinyl-ester => H+ + retinol + fatty acid pool in the cytosol. MAR06636 (EC 3.1.1.1, 3.1.1.3), encoded by PNPLA4 or LIPE or PNPLA3 or LIPG or AADAC or DAGLA or RBP4 or CES5A or DAGLB or LIPC or CEL or CES3 or CES2 or PNLIP or PNPLA2 or LIPF or PNLIPRP1 or CES1 or PNLIPRP3 or PNLIPRP2. Closed in the default model.
- NADP+ + retinol => H+ + NADPH + retinal in the cytosol. MAR06630 (EC 1.1.1.300), encoded by RDH11 or DHRS9 or RDH8 or RDH10 or RDH12 or DHRS3. Closed in the default model.
- H2O + NAD+ + retinal => 2 H+ + NADH + retinoate in the cytosol. MAR06646 (EC 1.2.1.36), encoded by ALDH1A2 or ALDH1A1. Closed in the default model.
- H+ + NADPH + O2 + retinoate => 18-hydroxy-all-trans-retinoate + H2O + NADP+ in the cytosol. MAR06657 (EC 1.14.14.1), encoded by CYP3A43 or CYP2D6 or CYP3A5 or CYP2C18 or CYP2E1 or CYP2J2 or CYP19A1 or CYP1B1 or CYP2C9 or CYP2C8 or CYP1A1 or CYP1A2 or CYP4B1 or CYP2U1 or CYP3A4 or CYP3A7 or CYP2C19 or CYP2S1 or CYP4F11 or CYP4Z1 or CYP4F12 or CYP4X1 or CYP4F8 or CYP2B6 or CYP2F1 or CYP2A13 or CYP2A7 or CYP2A6. PMID 12091498, 10823918.
- H+ + NADPH + O2 + retinoate => 4-hydroxy-all-trans-retinoate + H2O + NADP+ in the cytosol. MAR06700 (EC 1.14.-.-), encoded by CYP26A1.
- 4-hydroxy-all-trans-retinoate + H+ + NADPH + O2 => 4-oxo-all-trans-retinoate + 2 H2O + NADP+ in the cytosol. MAR06702 (EC 1.14.-.-), encoded by CYP26B1.
- 2 H+ + NADPH + retinoate <=> H2O + NADP+ + retinal in the cytosol. MAR08698, no gene assigned.
- H+ + NADPH + O2 + retinal => 4-OH-retinal + H2O + NADP+ in the cytosol. MAR06648 (EC 1.14.14.1), encoded by CYP1A2. PMID 9647871.
- retinal => 11-cis-retinal in the cytosol. MAR06651, encoded by RBP2 or RBP1. Closed in the default model.
- 11-cis-retinal + H+ + NADH => 11-cis-retinol + NAD+ in the cytosol. MAR06638 (EC 1.1.1.105), encoded by HSD17B6 or RDH5 or RDH16 or RLBP1 or DHRS4 or SDR16C5 or DHRS4L2 or RBP3. Closed in the default model.
- 11-cis-retinol <=> retinol in the cytosol. MAR08711, no gene assigned.
- NAD+ + retinol => H+ + NADH + retinal in the cytosol. MAR06631 (EC 1.1.1.1, 1.1.1.105), encoded by HSD17B6 or RDH5 or ADHFE1 or SDR16C5 or ADH6 or ADH1A or ADH7 or ADH1B or ADH5 or ADH4 or ADH1C. Closed in the default model.
- APE + H+ + H2O <=> PE-LD pool + retinal in the cytosol. MAR06690, no gene assigned.
- A2PE-H2 + H2O <=> APE + H+ + retinal in the cytosol. MAR06691, no gene assigned.
- 9-cis-retinal <=> retinal in the cytosol. MAR08702, no gene assigned.
- NADPH + O2 + retinol => 4-oxoretinol + H+ + H2O + NADP+ in the cytosol. MAR06634 (EC 1.14.-.-), encoded by CYP26A1.
- H+ + NADPH + O2 + retinol => 4-hydroxyvitamin A1 + H2O + NADP+ in the cytosol. MAR06641 (EC 1.14.-.-), encoded by CYP26B1. PMID 9581846.
- retinol => 9-cis-retinol in the cytosol. MAR06643, encoded by RBP2 or RBP1.
- retinol => 13-cis-retinol in the cytosol. MAR06645, encoded by RBP2 or RBP1. Closed in the default model.
- 11-cis-retinal + H+ + NADPH => 11-cis-retinol + NADP+ in the cytosol. MAR08709 (EC 1.1.1.105), encoded by HSD17B6 or RDH5 or RDH16 or RLBP1 or DHRS4 or SDR16C5 or DHRS4L2 or RBP3. Closed in the default model.
- H+ + NADPH + O2 + retinoate => 4-hydroxyretinoic acid + H2O + NADP+ in the cytosol. MAR08700, encoded by CYP2J2 or CYP2C9 or CYP2C8. Closed in the default model.
- H2O + retinyl-ester => 11-cis-retinol + H+ + fatty acid pool in the cytosol. MAR06637 (EC 3.1.1.64), encoded by RPE65. Closed in the default model.
- H+ + NADPH + O2 + retinol => 4-hydroxyvitamin A1 + H2O + NADP+ in the endoplasmic reticulum. MAR06642 (EC 1.14.-.-), encoded by CYP26B1. PMID 9581846.
- 9-cis-retinal + H+ + NADH => 9-cis-retinol + NAD+ in the cytosol. MAR06644 (EC 1.1.1.105), encoded by HSD17B6 or RDH5 or RDH16 or RLBP1 or DHRS4 or SDR16C5 or DHRS4L2 or RBP3. Closed in the default model.
- 9-cis-retinal + H+ + NADPH + O2 => 4-OH-9-cis-retinal + H2O + NADP+ in the cytosol. MAR06653 (EC 1.14.14.1), encoded by CYP1A2. PMID 9647871.
- 4-OH-9-cis-retinal + H+ + NADPH + O2 => 4-oxo-9-cis-retinal + 2 H2O + NADP+ in the cytosol. MAR06655 (EC 1.14.14.1), encoded by CYP1A2.
- 9-cis-retinoate => retinoate in the cytosol. MAR06659, no gene assigned. PMID 9647871. Closed in the default model.
- 9-cis-retinoate + NADPH + O2 => 4-oxo-9-cis-retinoate + H+ + H2O + NADP+ in the cytosol. MAR06664 (EC 1.14.-.-), encoded by CYP26B1. PMID 12091498, 10823918.
- 4-oxo-9-cis-retinoate + UDP-glucuronate <=> 4-oxo-9-cis-retinoyl-beta-glucuronide + UDP in the cytosol. MAR06668 (EC 2.4.1.17), encoded by UGT2B10 or UGT2A3 or UGT2B28 or UGT3A1 or UGT2B4 or UGT1A6 or UGT3A2 or UGT2B7 or UGT2A1 or UGT2B15 or UGT2B17 or UGT2B11 or UGT1A5 or UGT1A9 or UGT1A1 or UGT1A8 or UGT1A10 or UGT1A3 or UGT1A7 or UGT1A4. PMID 8295481.
- 13-cis-retinal => retinal in the cytosol. MAR06672, no gene assigned. PMID 9647871. Closed in the default model.
- 13-cis-retinal + H2O + NAD+ => 2 H+ + NADH + retinoate in the endoplasmic reticulum. MAR06674 (EC 1.2.1.36), encoded by ALDH1A2 or ALDH1A1. PMID 10559215. Closed in the default model.
- 13-cis-retinal + H2O + NAD+ <=> 13-cis-retinoate + 2 H+ + NADH in the cytosol. MAR06675 (EC 1.2.1.36), encoded by ALDH1A2 or ALDH1A1. PMID 10559215, 11007799.
- 13-cis-retinoate => retinoate in the cytosol. MAR06661, encoded by GSTM1. PMID 9647871. Closed in the default model.
- 13-cis-retinoate + UDP-glucuronate => 13-cis-retinoyl-glucuronide + UDP in the cytosol. MAR06679 (EC 2.4.1.17), encoded by UGT2B10 or UGT2A3 or UGT2B28 or UGT3A1 or UGT2B4 or UGT1A6 or UGT3A2 or UGT2B7 or UGT2A1 or UGT2B15 or UGT2B17 or UGT2B11 or UGT1A5 or UGT1A9 or UGT1A1 or UGT1A8 or UGT1A10 or UGT1A3 or UGT1A7 or UGT1A4. PMID 10702251.
- 13-cis-retinoate + H+ + NADPH + O2 => 5,8-epoxy-13-cis-retinoate + H2O + NADP+ in the cytosol. MAR06687 (EC 1.14.-.-), encoded by CYP26B1. PMID 11221542.
- 13-cis-retinal + H2O + NAD+ => 13-cis-retinoate + 2 H+ + NADH in the endoplasmic reticulum. MAR06676 (EC 1.2.1.36), encoded by ALDH1A2 or ALDH1A1. PMID 10559215, 11007799. Closed in the default model.
- 13-cis-retinoate => retinoate in the endoplasmic reticulum. MAR06662, no gene assigned. PMID 9647871. Closed in the default model.
- 13-cis-retinoate + UDP-glucuronate => 13-cis-retinoyl-beta-D-glucuronide + UDP in the endoplasmic reticulum. MAR06680 (EC 2.4.1.17), encoded by UGT2B10 or UGT2A3 or UGT2B28 or UGT3A1 or UGT2B4 or UGT1A6 or UGT3A2 or UGT2B7 or UGT2A1 or UGT2B15 or UGT2B17 or UGT2B11 or UGT1A5 or UGT1A9 or UGT1A1 or UGT1A8 or UGT1A10 or UGT1A3 or UGT1A7 or UGT1A4. PMID 10702251.
- 13-cis-retinoate + H+ + NADPH + O2 => 4-oxo-13-cis-retinoate + H2O + NADP+ in the endoplasmic reticulum. MAR06682 (EC 1.14.-.-), encoded by CYP26B1. PMID 12091498, 10823918.
- 13-cis-retinoate + UDP-glucuronate => 13-cis-retinoyl-glucuronide + UDP in the endoplasmic reticulum. MAR08717 (EC 2.4.1.17), encoded by UGT1A1 or UGT1A8 or UGT1A10. Closed in the default model.
- 13-cis-retinal + H+ + NADPH + O2 => 4-OH-13-cis-retinal + H2O + NADP+ in the cytosol. MAR06677 (EC 1.14.-.-), encoded by CYP26A1. PMID 9647871.
- 13-cis-retinal + H+ + NADPH + O2 => 4-OH-13-cis-retinal + H2O + NADP+ in the endoplasmic reticulum. MAR06678 (EC 1.14.-.-), encoded by CYP26A1. PMID 9647871.
- A2PE-H2 + FAD <=> A2PE + FADH2 in the cytosol. MAR06692, no gene assigned.
- A2PE + H2O <=> H+ + N-retinylidene-N-retinylethanolamine + phosphatidate-LD-PE pool in the cytosol. MAR06693, no gene assigned.
- beta-carotene + O2 => 2 retinal in the cytosol. MAR08697 (EC 3.1.6.14), encoded by BCO1.
- 13-cis-retinal + H2O + NADP+ => 13-cis-retinoate + 2 H+ + NADPH in the cytosol. MAR08699, no gene assigned. Closed in the default model.
- 13-cis-retinal + H+ + NADH => 13-cis-retinol + NAD+ in the cytosol. MAR08710 (EC 1.1.1.315), encoded by RDH5. Closed in the default model.

Genes: RDH11, DHRS9, RDH8, RDH10, RDH12, DHRS3, HSD17B6, RDH5, ADHFE1, SDR16C5, ADH6, ADH1A, ADH7, ADH1B, ADH5, ADH4, ADH1C, CYP26A1, PNPLA4, LIPE, PNPLA3, LIPG, AADAC, DAGLA, RBP4, CES5A, DAGLB, LIPC, CEL, CES3, CES2, PNLIP, PNPLA2, LIPF, PNLIPRP1, CES1, PNLIPRP3, PNLIPRP2, RPE65, RDH16, RLBP1, DHRS4, DHRS4L2, RBP3, CYP26B1, RBP2, RBP1, ALDH1A2, ALDH1A1, CYP1A2, CYP3A43, CYP2D6, CYP3A5, CYP2C18, CYP2E1, CYP2J2, CYP19A1, CYP1B1, CYP2C9, CYP2C8, CYP1A1, CYP4B1, CYP2U1, CYP3A4, CYP3A7, CYP2C19, CYP2S1, CYP4F11, CYP4Z1, CYP4F12, CYP4X1, CYP4F8, CYP2B6, CYP2F1, CYP2A13, CYP2A7, CYP2A6, GSTM1, UGT2B10, UGT2A3, UGT2B28, UGT3A1, UGT2B4, UGT1A6, UGT3A2, UGT2B7, UGT2A1, UGT2B15, UGT2B17, UGT2B11, UGT1A5, UGT1A9, UGT1A1, UGT1A8, UGT1A10, UGT1A3, UGT1A7, UGT1A4, BCO1